One subsystem of AGORA2 Enterococcus faecalis YI6 1, a genome-scale metabolic model of Enterococcus faecalis YI6 1, version 2.01: 11 reactions and 11 genes.

reaction | equation | compartment | EC | gene rule | PMID
5aizc decarboxylase | 5-amino-1-(5-phospho-D-ribosyl)imidazole-4-carboxylate + H+ → 5-amino-1-(5-phospho-D-ribosyl)imidazole + CO2 | cytosol | 4.1.1.21 | (UMS_RS11955 and (UMS_RS13760 or UMS_RS11950)) or (UMS_RS11950 or UMS_RS13760) or UMS_RS11955 | -
Adenosine Deaminase | Adenosine + H2O + H+ → Inosine + Ammonium | cytosol | 3.5.4.4 | UMS_RS04605 | -
Purine-Nucleoside Phosphorylase (Inosine) | Inosine + phosphate ⇌ Hypoxanthine + alpha-D-Ribose 1-phosphate | cytosol | 2.4.2.1, 2.4.2.15 | UMS_RS04670 or UMS_RS04675 | -
Purine-Nucleoside Phosphorylase (Deoxyinosine) | Deoxyinosine + phosphate ⇌ 2-Deoxy-D-ribose 1-phosphate + Hypoxanthine | cytosol | 2.4.2.1, 2.4.2.4 | UMS_RS04675 or UMS_RS04670 | -
Purine-Nucleoside Phosphorylase (Deoxyadenosine) | 2-deoxyadenosine + phosphate ⇌ 2-Deoxy-D-ribose 1-phosphate + Adenine | cytosol | 2.4.2.1 | UMS_RS04675 or UMS_RS04670 | -
Purine-Nucleoside Phosphorylase (Deoxyguanosine) | Deoxyguanosine + phosphate ⇌ 2-Deoxy-D-ribose 1-phosphate + Guanine | cytosol | 2.4.2.1, 2.4.2.4 | UMS_RS04675 or UMS_RS04670 | -
Purine-Nucleoside Phosphorylase (Guanosine) | Guanosine + phosphate ⇌ Guanine + alpha-D-Ribose 1-phosphate | cytosol | 2.4.2.1, 2.4.2.15 | UMS_RS04675 or UMS_RS04670 | -
adenosine hydrolase | Adenosine + H2O → Adenine + D-ribose | cytosol | 3.2.2.8 | UMS_RS12470 | -
allantoinase | Allantoin + H2O → allantoate + H+ | cytosol | 3.5.2.5 | UMS_RS16920 | -
xanthine phosphoribosyltransferase | 5-Phospho-alpha-D-ribose 1-diphosphate + Xanthine → Diphosphate + Xanthosine 5-phosphate | cytosol | 2.4.2.22, 2.4.2.8 | UMS_RS05030 or UMS_RS13775 | -
Xanthine:NAD+ Oxidoreductase | H2O + NAD+ + Xanthine → H+ + NADH + Urate | cytosol | 1.17.1.4 | UMS_RS06595 and unknown gene and UMS_RS06595 | -

Subsystem: Purine catabolism